AGORA2 Acinetobacter baumannii 53264: Glyoxylate and dicarboxylate metabolism
Organism: Acinetobacter baumannii 53264
14 reactions and 17 genes.

- Formamide + Water → Formate + Ammonium in the cytosol. formamidase (EC 3.5.1.49), no gene assigned.
- Formate + Nicotinamide adenine dinucleotide → Carbon dioxide + Nicotinamide adenine dinucleotide - reduced in the cytosol. Formate Dehydrogenase (EC 1.2.1.2), encoded by B495_RS0114460 or B495_RS0114455.
- Oxidized ferredoxin + 2 L-glutamate ⇌ 2-Oxoglutarate + Reduced ferredoxin + L-glutamine in the cytosol. glu-L[c]:ferredoxin oxidoreductase (transaminating) (EC 1.4.7.1), encoded by 1216295.3.2138_5.peg.
- Coenzyme A + proton + L-malate ⇌ Acetyl-CoA + glyoxylate + Water in the cytosol. Glyoxylate synthase, reversible (EC 2.3.3.9), encoded by 1216295.3.1606_45.peg.
- glyoxylate + Water + Nicotinamide adenine dinucleotide → 2 proton + Nicotinamide adenine dinucleotide - reduced + oxalate(2-) in the cytosol. Glyoxylate Oxidase, encoded by B495_RS0113445 or B495_RS0113690 or B495_RS0102535 or B495_RS0107015 or B495_RS0104875 or B495_RS0109905 or B495_RS0111285.
- glyoxylate + proton + Nicotinamide adenine dinucleotide - reduced → glycolate + Nicotinamide adenine dinucleotide in the cytosol. Glycolate dehydrogenase (NAD) (EC 1.1.1.26), encoded by B495_RS0112045 and B495_RS0112045.
- glyoxylate + proton + Nicotinamide adenine dinucleotide phosphate - reduced → glycolate + Nicotinamide adenine dinucleotide phosphate in the cytosol. Glycolate Dehydrogenase (NADP) (EC 1.1.1.79), encoded by B495_RS0112045 and B495_RS0112045.
- 3-hydroxypyruvate ⇌ 2-Hydroxy-3-oxopropanoate in the cytosol. hydroxypyruvate isomerase (EC 5.3.1.22), encoded by B495_RS0103120.
- 2-Hydroxy-3-oxopropanoate + proton + Nicotinamide adenine dinucleotide - reduced → D-glycerate + Nicotinamide adenine dinucleotide in the cytosol. tartronate semialdehyde reductase irreversible, encoded by B495_RS0109620.
- proton + L-tartrate ⇌ Carbon dioxide + D-glycerate in the cytosol. (R,R)-tartrate carboxy-lyase (D-glycerate-forming) (EC 4.1.1.73), encoded by B495_RS0104330 and B495_RS0104330.
- 2-Hydroxy-3-oxopropanoate + proton + Nicotinamide adenine dinucleotide phosphate - reduced ⇌ D-glycerate + Nicotinamide adenine dinucleotide phosphate in the cytosol. tartronate semialdehyde reductase, NADP (EC 1.1.1.60), encoded by B495_RS0109620.
- 2-phosphonatoglycolate(3-) + Water → glycolate + hydrogenphosphate in the cytosol. Phosphoglycolate Phosphatase (EC 3.1.3.18), encoded by B495_RS0104205 or B495_RS0101640.
- Nicotinamide adenine dinucleotide + L-tartrate ⇌ proton + Nicotinamide adenine dinucleotide - reduced + Oxaloglycolate in the cytosol. tartrate dehydrogenase (EC 1.1.1.93), encoded by B495_RS0104330 and B495_RS0104330.
- Nicotinamide adenine dinucleotide + meso-Tartrate ⇌ proton + Nicotinamide adenine dinucleotide - reduced + Oxaloglycolate in the cytosol. meso-Tartaric acid:NAD+ oxidoreductase (EC 1.1.1.93), encoded by B495_RS0104330 and B495_RS0104330.

Genes: B495_RS0114460, B495_RS0114455, 1216295.3.2138_5.peg, B495_RS0113445, B495_RS0113690, B495_RS0102535, B495_RS0107015, B495_RS0104875, B495_RS0109905, B495_RS0111285, 1216295.3.1606_45.peg, B495_RS0112045, B495_RS0103120, B495_RS0104205, B495_RS0101640, B495_RS0104330, B495_RS0109620